AGORA2 Escherichia coli BCE006 MS 23: Benzoate degradation
Organism: Escherichia coli BCE006 MS 23
3 reactions and 2 genes.

- CoA + 3-Oxoadipyl-CoA -> Acetyl-CoA + Succinyl-CoA in the cytosol. 3-oxoadipyl-CoA thiolase (EC 2.3.1.174), no gene assigned.
- cis-1,2-dihydroxycyclohexa-3,5-diene-1-carboxylate + NAD+ -> Catechol + CO2 + H+ + NADH in the cytosol. 1,2-dihydrodihydroxybenzoate dehydrogenase (EC 1.3.1.25), encoded by WP_000347642.1.
- Benzoylformate + H+ <-> Benzaldehyde + CO2 in the cytosol. benzoylformate carboxy-lyase, encoded by ECBCE006MS23_RS10240.